Tyrosine, Tryptophan, and Phenylalanine Metabolism in an organism or community that the file does not name
Subsystem of B_fragilis (behzadk/ParaGEM), a genome-scale metabolic model of an organism or community that the file does not name. It holds 23 reactions and 25 genes.
The model file names no subsystems; reactions are grouped by the subsystem or pathway that their identifiers have in BiGG, VMH, KEGG or MetaCyc, so a group may be only a fragment of its pathway.

1. 3-deoxy-D-arabino-heptulosonate 7-phosphate synthetase, EC 2.5.1.54
   D-Erythrose 4-phosphate + H2O + Phosphoenolpyruvate → 2-Dehydro-3-deoxy-D-arabino-heptonate 7-phosphate + Phosphate  (cytosol)
   Genes: CAH09397_1

2. 3-dehydroquinate synthase, EC 4.2.3.4
   2-Dehydro-3-deoxy-D-arabino-heptonate 7-phosphate → 3-Dehydroquinate + Phosphate  (cytosol)
   Genes: CAH05969_1 or CAH06417_1

3. 3-dehydroquinate dehydratase, irreversible, EC 4.2.1.10
   3-Dehydroquinate → 3-Dehydroshikimate + H2O  (cytosol)
   Genes: CAH09948_1

4. Shikimate dehydrogenase, EC 1.1.1.282
   3-Dehydroshikimate + H+ + NADPH ⇌ NADP+ + Shikimate  (cytosol)
   Genes: CAH06581_1

5. Shikimate kinase, EC 2.7.1.71
   ATP + Shikimate → ADP + H+ + Shikimate 5-phosphate  (cytosol)
   Genes: CAH05969_1

6. 3-phosphoshikimate 1-carboxyvinyltransferase, EC 2.5.1.19
   Phosphoenolpyruvate + Shikimate 5-phosphate ⇌ 5-O-(1-Carboxyvinyl)-3-phosphoshikimate + Phosphate  (cytosol)
   Genes: CAH06411_1

7. Chorismate synthase, EC 4.2.3.5
   5-O-(1-Carboxyvinyl)-3-phosphoshikimate → Chorismate + Phosphate  (cytosol)
   Genes: CAH09267_1

8. Anthranilate synthase, EC 4.1.3.27
   Chorismate + L-Glutamine → Anthranilate + L-Glutamate + H+ + Pyruvate  (cytosol)
   Genes: CAH08371_1 or CAH08372_1 or (CAH08031_1 and CAH08372_1)

9. Anthranilate phosphoribosyltransferase, EC 2.4.2.18
   Anthranilate + 5-Phospho-alpha-D-ribose 1-diphosphate → Diphosphate + N-(5-Phospho-D-ribosyl)anthranilate  (cytosol)
   Genes: CAH08371_1 or CAH08372_1 or CAH08373_1

10. Phosphoribosylanthranilate isomerase (irreversible), EC 5.3.1.24
   N-(5-Phospho-D-ribosyl)anthranilate → 1-(2-Carboxyphenylamino)-1-deoxy-D-ribulose 5-phosphate  (cytosol)
   Genes: CAH08375_1

11. Indole-3-glycerol-phosphate synthase, EC 4.1.1.48
   1-(2-Carboxyphenylamino)-1-deoxy-D-ribulose 5-phosphate + H+ → C'-(3-Indolyl)-glycerol 3-phosphate + CO2 + H2O  (cytosol)
   Genes: CAH08374_1

12. Tryptophan synthase (indoleglycerol phosphate), EC 4.2.1.20
   C'-(3-Indolyl)-glycerol 3-phosphate + L-Serine → Glyceraldehyde 3-phosphate + H2O + L-Tryptophan  (cytosol)
   Genes: CAH08376_1 or (CAH06914_1 and CAH08376_1) or (CAH08370_1 and CAH08376_1)

13. Tryptophan synthase (indoleglycerol phosphate), EC 4.2.1.20
   C'-(3-Indolyl)-glycerol 3-phosphate → Glyceraldehyde 3-phosphate + Indole  (cytosol)
   Genes: CAH08376_1

14. Tryptophan synthase (indole), EC 4.2.1.20
   Indole + L-Serine → H2O + L-Tryptophan  (cytosol)
   Genes: CAH06914_1 or CAH08370_1

15. Phenylalanine transaminase, EC 2.6.1.9
   2-Oxoglutarate + L-Phenylalanine ⇌ L-Glutamate + Phenylpyruvate  (cytosol)
   Genes: CAH08365_1 or CAH09396_1 or CAH09537_1

16. Tyrosine transaminase, EC 2.6.1.1, 2.6.1.5, 2.6.1.57
   2-Oxoglutarate + L-Tyrosine ⇌ 3-(4-Hydroxyphenyl)pyruvate + L-Glutamate  (cytosol)
   Genes: CAH08365_1 or CAH09396_1 or CAH09537_1

17. Indolepyruvate ferredoxin oxidoreductase (hydroxyphenylpyvurate)
   3-(4-Hydroxyphenyl)pyruvate + CoA + Ferredoxin (oxidized form 4:2) ⇌ CO2 + H+ + 4 Hydroxyphenylacetyl CoA C29H42N7O18P3S + Ferredoxin (reduced form 4:2)  (cytosol)
   Genes: CAH07353_1 and CAH07354_1 and CAH07356_1 and CAH07357_1

18. Indolepyruvate ferredoxin oxidoreductase (phenylpyvurate)
   CoA + Phenylpyruvate + Ferredoxin (oxidized form 4:2) ⇌ CO2 + H+ + Phenylacetyl-CoA + Ferredoxin (reduced form 4:2)  (cytosol)
   Genes: CAH07353_1 and CAH07354_1 and CAH07356_1 and CAH07357_1

19. Indolepyruvate ferredoxin oxidoreductase
   CoA + Indolepyruvate + Ferredoxin (oxidized form 4:2) ⇌ CO2 + H+ + Ferredoxin (reduced form 4:2) + S-2-(indol-3-yl)acetyl-CoA  (cytosol)
   Genes: CAH07353_1 and CAH07354_1 and CAH07356_1 and CAH07357_1

20. Chorismate mutase, EC 5.4.99.5
   Chorismate → Prephenate  (cytosol)
   Genes: CAH09395_1 or CAH09397_1 or CAH09398_1

21. Prephenate dehydrogenase, EC 1.3.1.12
   NAD+ + Prephenate → 3-(4-Hydroxyphenyl)pyruvate + CO2 + NADH  (cytosol)
   Genes: CAH09398_1

22. Prephenate dehydratase, EC 4.2.1.91
   H+ + Prephenate → CO2 + H2O + Phenylpyruvate  (cytosol)
   Genes: CAH09395_1

23. Indole 3 pyruvate decarboxylase, EC 4.1.1.74
   H+ + Indolepyruvate ⇌ CO2 + Indole 3 acetaldehyde  (cytosol)

Genes: CAH08371_1, CAH08372_1, CAH08373_1, CAH08031_1, CAH09395_1, CAH09397_1, CAH09398_1, CAH09267_1, CAH05969_1, CAH06417_1, CAH09948_1, CAH08374_1, CAH07353_1, CAH07354_1, CAH07356_1, CAH07357_1, CAH08365_1, CAH09396_1, CAH09537_1, CAH08375_1, CAH06411_1, CAH06581_1, CAH08376_1, CAH06914_1, CAH08370_1